AGORA2 Bacillus atrophaeus DJHJ8: Tetrahydrobiopterin metabolism
Organism: Bacillus atrophaeus DJHJ8
3 reactions and 5 genes.

1. 6, 7-Dihydropteridine Reductase, EC 1.5.1.34
   6,7-dihydrobiopterin + proton + Nicotinamide adenine dinucleotide - reduced -> Nicotinamide adenine dinucleotide + 5,6,7,8-tetrahydrobiopterin  (cytosol)
   Genes: Bacillus_atrophaeus_DJHJ8__.RAST.CDS.2771 or Bacillus_atrophaeus_DJHJ8__.RAST.CDS.4128 or Bacillus_atrophaeus_DJHJ8__.RAST.CDS.3957

2. GTP Cyclohydrolase I, EC 3.5.4.16
   GTP + Water -> 7,8-dihydroneopterin 3-triphosphate(4-) + Formate + proton  (cytosol)
   Genes: Bacillus_atrophaeus_DJHJ8__.RAST.CDS.2933 or Bacillus_atrophaeus_DJHJ8__.RAST.CDS.3578

3. NADPH:6, 7-Dihydropteridine Oxidoreductase Ec:1.5.1.34
   6,7-dihydrobiopterin + proton + Nicotinamide adenine dinucleotide phosphate - reduced -> Nicotinamide adenine dinucleotide phosphate + 5,6,7,8-tetrahydrobiopterin  (cytosol)
   Genes: Bacillus_atrophaeus_DJHJ8__.RAST.CDS.3957 or Bacillus_atrophaeus_DJHJ8__.RAST.CDS.4128 or Bacillus_atrophaeus_DJHJ8__.RAST.CDS.2771